Glycerophospholipid metabolism in Prevotella intermedia ATCC 25611 = DSM 20706
Subsystem of 1122984.13 (emmamglass/PATHGENN), a genome-scale metabolic model of Prevotella intermedia ATCC 25611 = DSM 20706. It holds 15 reactions and 11 genes.
The model file names no subsystems; reactions are grouped by the subsystem or pathway that their identifiers have in BiGG, VMH, KEGG or MetaCyc, so a group may be only a fragment of its pathway.
The model names genes by KEGG entries, such as gai:IMCC3135_25225. These are probably homologs, not this organism's own genes.

1. L-2-Lysophosphatidylethanolamine aldehydohydrolase (rxn02450_c), EC 3.1.1.5
   L-1-Lysophosphatidylethanolamine + H2O <=> Carboxylic acid + Glycerophosphoethanolamine + H+  (cytosol)
   Genes: gai:IMCC3135_25225

2. 1-Acyl-sn-glycero-3-phosphoethanolamine aldehydohydrolase (rxn06375_c), EC 3.1.1.5
   L-2-Lysophosphatidylethanolamine + H2O <=> Carboxylic acid + H+ + Glycerophosphoethanolamine  (cytosol)
   Genes: gai:IMCC3135_25225

3. 2-Lysophosphatidylcholine Acylhydrolase (rxn15666_c), EC 3.1.1.5
   2-Lysolecithin + H2O <=> Carboxylic acid + H+ + Glycerophosphocholine  (cytosol)
   Genes: gai:IMCC3135_25225

4. 2-Acyl-sn-glycero-3-phosphocholine acylhydrolase (rxn15365_c), EC 3.1.1.5
   3-Lysolecithin + H2O <=> Glycerophosphocholine + Fatty acid + H+  (cytosol)
   Genes: gai:IMCC3135_25225

5. CTP:phosphatidate cytidyltransferase (rxn06043_c), EC 2.7.7.41
   1,2-diacyl-sn-glycerol 3-phosphate + CTP <=> PPi + CDP-diacylglycerol  (cytosol)
   Genes: pit:PIN17_A0052

6. CDPdiacylglycerol:sn-glycerol-3-phosphate 3-phosphatidyltransferase (rxn06045_c), EC 2.7.8.5
   Glycerol-3-phosphate + CDP-diacylglycerol <=> CMP + Phosphatidylglycerophosphate + H+  (cytosol)
   Genes: air:NCTC12972_00753

7. Phosphatidylglycerophosphate phosphohydrolase (rxn06080_c), EC 3.1.3.27
   H2O + Phosphatidylglycerophosphate <=> Phosphate + Phosphatidylglycerol  (cytosol)
   Genes: pit:PIN17_A0288

8. cardiolipin synthase (rxn07267_c), EC 2.7.8.-
   2 Phosphatidylglycerol <=> Glycerol + Cardiolipin  (cytosol)
   Genes: pit:PIN17_A1817 or pit:PIN17_A1006

9. Cholinephosphate Cytidylyltransferase (rxn31777_c), EC 2.7.7.15
   Phosphocholine + CTP <=> CDPcholine + PPi  (cytosol)
   Genes: pit:PIN17_A0659

10. 1.1.1.8-RXN (rxn37873_c), EC 1.1.1.94
   NAD + Glycerol-3-phosphate <=> NADH + H+ + Glycerone-phosphate  (cytosol)
   Genes: pit:PIN17_A1111

11. Glycerol-3-Phosphate Dehydrogenase (Nad(P)+)-(Nadp) (rxn31786_c), EC 1.1.1.94
   NADP + Glycerol-3-phosphate <=> NADPH + H+ + Glycerone-phosphate  (cytosol)
   Genes: pit:PIN17_A1111

12. Phsophatidyl-L-serine carboxy-lyase (rxn06090_c), EC 4.1.1.65
   H+ + ps_BS <=> CO2 + Phosphatidylethanolamine  (cytosol)
   Genes: pit:PIN17_A1938

13. S-Adenosyl-L-methionine:phosphatidylethanolamine N-methyltransferase (rxn06091_c), EC 2.1.1.17
   Phosphatidylethanolamine + S-Adenosyl-L-methionine <=> Phosphatidyl-N-methylethanolamine + S-Adenosyl-homocysteine + H+  (cytosol)
   Genes: pit:PIN17_A1467 or sva:SVA_2165

14. S-Adenosyl-L-Methionine:Phosphatidyl-N-Dimethylethanolamine N-Methyltransferase (rxn32753_c), EC 2.1.1.71
   Phosphatidyl-N-dimethylethanolamine + S-Adenosyl-L-methionine <=> Lecithin + S-Adenosyl-homocysteine + H+  (cytosol)
   Genes: pit:PIN17_A1467 or sva:SVA_2165

15. Phosphatidyl-N-Methylethanolamine N-Methyltransferase (rxn33063_c), EC 2.1.1.71
   S-Adenosyl-L-methionine + Phosphatidyl-N-methylethanolamine <=> S-Adenosyl-homocysteine + H+ + Phosphatidyl-N-dimethylethanolamine  (cytosol)
   Genes: pit:PIN17_A1467 or sva:SVA_2165

Genes: pit:PIN17_A1817, pit:PIN17_A1006, air:NCTC12972_00753, gai:IMCC3135_25225, pit:PIN17_A0052, pit:PIN17_A0659, pit:PIN17_A1467, sva:SVA_2165, pit:PIN17_A1111, pit:PIN17_A1938, pit:PIN17_A0288